Pathway: Tryptophan metabolism - Lactiplantibacillus plantarum B21
KEGG pathway lpb00380
Organism: Lactiplantibacillus plantarum B21 (Prokaryotes > Bacteria > Bacilli > Lactiplantibacillus)
Genes are placed on KEGG's reference pathway by orthology. The organism may not use every step.
Class: Metabolism > Amino acid metabolism

## Reactions
  3-Hydroxyanthranilate => Cinnavalininate. 2 3-Hydroxyanthranilate + 4 Oxygen <=> Cinnavalininate + 2 Superoxide + 2 Hydrogen peroxide + 2 H+ (R02670, EC 1.11.1.6). Catalysed by catalase: SH83_14800.
  2-Oxoadipate => Glutaryl-CoA. 2-Oxoadipate + CoA + NAD+ <=> Glutaryl-CoA + CO2 + NADH + H+ (R01933, EC 1.2.1.-). Catalysed by dihydrolipoyl dehydrogenase: SH83_09120.
